# Cardiolipin Biosynthesis CL(18:2(9Z,12Z)/22:5(4Z,7Z,10Z,13Z,16Z)/20:5(5Z,8Z,11Z,14Z,17Z)/18:2(9Z,12Z)) (SMP0218632)

Organism: Homo sapiens
Category: Metabolite Pathway / Metabolic

## Description
Cardiolipin (CL) is an important component of the inner mitochondrial membrane where it constitutes about 20% of the total lipid composition. It is essential for the optimal function of numerous enzymes that are involved in mitochondrial energy metabolism (Wikipedia). Cardiolipin biosynthesis occurs mainly in the mitochondria, but there also exists an alternative synthesis route for CDP-diacylglycerol that takes place in the endoplasmic reticulum. This second route may supplement this pathway. All membrane-localized enzymes are coloured dark green in the image. First, dihydroxyacetone phosphate (or glycerone phosphate) from glycolysis is used by the cytosolic enzyme glycerol-3-phosphate dehydrogenase [NAD(+)] to synthesize sn-glycerol 3-phosphate. Second, the mitochondrial outer membrane enzyme glycerol-3-phosphate acyltransferase esterifies an acyl-group to the sn-1 position of sn-glycerol 3-phosphate to form 1-acyl-sn-glycerol 3-phosphate (lysophosphatidic acid or LPA). Third, the enzyme 1-acyl-sn-glycerol-3-phosphate acyltransferase converts LPA into phosphatidic acid (PA or 1,2-diacyl-sn-glycerol 3-phosphate) by esterifying an acyl-group to the sn-2 position of the glycerol backbone. PA is then transferred to the inner mitochondrial membrane to continue cardiolipin synthesis. Fourth, magnesium-dependent phosphatidate cytidylyltransferase catalyzes the conversion of PA into CDP-diacylglycerol. Fifth, CDP-diacylglycerol--glycerol-3-phosphate 3-phosphatidyltransferase synthesizes phosphatidylglycerophosphate (PGP). Sixth, phosphatidylglycerophosphatase and protein-tyrosine phosphatase dephosphorylates PGP to form phosphatidylglycerol (PG). Last, cardiolipin synthase catalyzes the synthesis of cardiolipin by transferring a phosphatidyl group from a second CDP-diacylglycerol to PG. It requires a divalent metal cation cofactor.

## References
PMID 16678169, PMID 21173190, PMID 22409430, PMID 16460752, PMID 24549054, PMID 7772607, PMID 14702039, PMID 17974005